A KEGG organism pathway
Organism: Porphyrobacter sp. ULC335 (Prokaryotes > Bacteria > Alphaproteobacteria > Porphyrobacter)
Projected from a reference pathway through KEGG orthologs, so not all of it need apply to this organism.
Only part of this genome's gene assignments is listed here.

## Reactions
* Enzyme N6-(dihydrolipoyl)lysine <=> Enzyme N6-(lipoyl)lysine. Enzyme N6-(dihydrolipoyl)lysine + NAD+ <=> Enzyme N6-(lipoyl)lysine + NADH + H+ (R07618, EC 1.8.1.4). Catalysed by dihydrolipoyl dehydrogenase: lpdA (KVF90_11760), lpdA (KVF90_13420).
* Pyruvate <=> Phosphoenolpyruvate. ATP + Pyruvate + Orthophosphate <=> AMP + Phosphoenolpyruvate + Diphosphate (R00206, EC 2.7.9.1). Catalysed by pyruvate, orthophosphate dikinase: ppdK (KVF90_11475).
* Phosphoenolpyruvate => Pyruvate. ATP + Pyruvate <=> ADP + Phosphoenolpyruvate (R00200, EC 2.7.1.40). Catalysed by pyruvate kinase: pyk (KVF90_00630).
* Acetate <=> Acetyl adenylate. ATP + Acetate <=> Diphosphate + Acetyl adenylate (R00316, EC 6.2.1.1). Catalysed by acetyl-CoA synthetase: acs (KVF90_07670).
* Acetyl adenylate <=> Acetyl-CoA. Acetyl adenylate + CoA <=> AMP + Acetyl-CoA (R00236, EC 6.2.1.1). Catalysed by acetyl-CoA synthetase: acs.
* Acetyl-CoA => Malonyl-CoA. ATP + Acetyl-CoA + HCO3- <=> ADP + Orthophosphate + Malonyl-CoA (R00742, EC 6.4.1.2). Catalysed by acetyl-CoA carboxylase, biotin carboxylase subunit: accC (KVF90_09450).
* Phosphoenolpyruvate => Pyruvate. Nucleoside triphosphate + Pyruvate <=> NDP + Phosphoenolpyruvate (R02320, EC 2.7.1.40). Catalysed by pyruvate kinase: pyk.
* (S)-Malate <=> Fumarate. (S)-Malate <=> Fumarate + H2O (R01082, EC 4.2.1.2). Catalysed by fumarate hydratase, class II: fumC (KVF90_02870).

This pathway is Pyruvate metabolism - Porphyrobacter sp. ULC335.
KEGG pathway poru00620
Class: Metabolism > Carbohydrate metabolism
